GDP-mannose biosynthesis in an organism or community that the file does not name
Subsystem of output_orthofinder_from_sf301 (PaulineGHG/aucomana), a genome-scale metabolic model of an organism or community that the file does not name. It holds 3 reactions and 3 genes.

1. mannose-1-phosphate guanyltransferase (2.7.7.13-RXN)
   H+ + GTP + α-D-mannose 1-phosphate -> GDP-α-D-mannose + diphosphate  (cytosol)
   Genes: EcHS_A2173

2. mannose-6-phosphate isomerase (MANNPISOM-RXN)
   D-mannopyranose 6-phosphate <-> β-D-fructofuranose 6-phosphate  (cytosol)
   Genes: EcHS_A1688

3. glucosephosphate isomerase (PGLUCISOM-RXN)
   D-glucopyranose 6-phosphate <-> β-D-fructofuranose 6-phosphate  (cytosol)
   Genes: EcHS_A4264